Pathway: alpha-Linolenic acid metabolism - Flavobacterium psychrophilum v4-33
KEGG pathway fpk00592
Organism: Flavobacterium psychrophilum v4-33 (Prokaryotes > Bacteria > Bacteroidota > Flavobacterium)
Derived from the reference map by orthology, which does not show that the pathway is active here.
Class: Metabolism > Lipid metabolism

Reactions
* 3-Oxo-OPC8-CoA => OPC6-CoA. OPC6-CoA + Acetyl-CoA <=> CoA + 3-Oxo-OPC8-CoA (R07891, EC 2.3.1.16). Catalysed by acetyl-CoA acyltransferase: IA06_08305.
* 3-Oxo-OPC6-CoA => OPC4-CoA. OPC4-CoA + Acetyl-CoA <=> CoA + 3-Oxo-OPC6-CoA (R07895, EC 2.3.1.16). Catalysed by acetyl-CoA acyltransferase: IA06_08305.
* 3-Oxo-OPC4-CoA => (+)-7-Isojasmonic acid CoA. (+)-7-Isojasmonic acid CoA + Acetyl-CoA <=> CoA + 3-Oxo-OPC4-CoA (R07899, EC 2.3.1.16). Catalysed by acetyl-CoA acyltransferase: IA06_08305.
